Lysine degradation - Anabaena sp. YBS01
KEGG pathway ann00310
Organism: Anabaena sp. YBS01 (Prokaryotes > Bacteria > Cyanobacteriota > Anabaena)
Genes are placed on KEGG's reference pathway by orthology. The organism may not use every step.
Only part of this genome's gene assignments is listed here.
Class: Metabolism > Amino acid metabolism

Reactions:
(S)-2-Hydroxyglutarate => 2-Oxoglutarate. (S)-2-Hydroxyglutarate + Quinone <=> 2-Oxoglutarate + Hydroquinone (R12217, EC 1.1.5.13). Catalysed by (S)-2-hydroxyglutarate dehydrogenase: lhgO (EH233_20950).
Enzyme N6-(dihydrolipoyl)lysine => Enzyme N6-(lipoyl)lysine. Enzyme N6-(dihydrolipoyl)lysine + NAD+ <=> Enzyme N6-(lipoyl)lysine + NADH + H+ (R07618, EC 1.8.1.4). Catalysed by dihydrolipoyl dehydrogenase: lpdA (EH233_16090).
4-Trimethylammoniobutanal => 4-Trimethylammoniobutanoate. 4-Trimethylammoniobutanal + NAD+ + H2O <=> 4-Trimethylammoniobutanoate + NADH + H+ (R03283, EC 1.2.1.3). Catalysed by aldehyde dehydrogenase (NAD+): EH233_11150.
